De Novo Triacylglycerol Biosynthesis TG(14:0/20:4(8Z,11Z,14Z,17Z)/24:0) (SMP0064280, PW065290)

Organism: Mus musculus
Category: Metabolite Pathway / Metabolic
Propagated by homology from SMP0016821

Description:
A triglyceride (TG, triacylglycerol, TAG, or triacylglyceride) is an ester derived from glycerol and three fatty acids. Triglycerides are the main constituents of body fat in humans and other animals, as well as vegetable fat. They are also present in the blood to enable the bidirectional transference of adipose fat and blood glucose from the liver, and are a major component of human skin oils (Wikipedia). De novo biosynthesis of triglycerides is also known as the phosphatidic acid pathway, and it is mainly associated with the liver and adipose tissue. All membrane-localized enzymes are coloured dark green in the image. First, dihydroxyacetone phosphate (or glycerone phosphate) from glycolysis is used by the cytosolic enzyme glycerol-3-phosphate dehydrogenase [NAD(+)] to synthesize sn-glycerol 3-phosphate. Second, the mitochondrial outer membrane enzyme glycerol-3-phosphate acyltransferase esterifies an acyl-group to the sn-1 position of sn-glycerol 3-phosphate to form 1-acyl-sn-glycerol 3-phosphate (lysophosphatidic acid or LPA). The next three steps are localized to the endoplasmic reticulum membrane. The enzyme 1-acyl-sn-glycerol-3-phosphate acyltransferase converts LPA into phosphatidic acid (1,2-diacyl-sn-glycerol 3-phosphate) by esterifying an acyl-group to the sn-2 position of the glycerol backbone. Next, magnesium-dependent phosphatidate phosphatase catalyzes the conversion of phosphatidic acid into diacylglycerol. Last, the enzyme diacylglycerol O-acyltransferase synthesizes triacylglycerol from diacylglycerol and a fatty acyl-CoA.

Reactions and transport:
1. NADH + Dihydroxyacetone phosphate + Hydrogen Ion => NAD + Glycerol 3-phosphate; catalysed by Glycerol-3-phosphate dehydrogenase [NAD(+)], cytoplasmic (Gpd1)
2. Tetradecanoyl-CoA + Glycerol 3-phosphate => Coenzyme A + LPA(14:0/0:0); catalysed by Glycerol-3-phosphate acyltransferase 1, mitochondrial (Gpam)
3. Transport: LPA(14:0/0:0) [Mitochondrial Outer Membrane] => LPA(14:0/0:0) [Endoplasmic Reticulum Membrane]
4. LPA(14:0/0:0) + Eicosatetraenoyl-CoA => Coenzyme A + PA(14:0/20:4(8Z,11Z,14Z,17Z)); catalysed by 1-acyl-sn-glycerol-3-phosphate acyltransferase beta (Agpat2)
5. Water + PA(14:0/20:4(8Z,11Z,14Z,17Z)) => DG(14:0/20:4(8Z,11Z,14Z,17Z)/0:0) + Phosphate; catalysed by Phosphatidate phosphatase LPIN1 (Lpin1)
6. Tetracosanoyl-CoA + DG(14:0/20:4(8Z,11Z,14Z,17Z)/0:0) => Coenzyme A + TG(14:0/20:4(8Z,11Z,14Z,17Z)/24:0); catalysed by Diacylglycerol O-acyltransferase 1 (Dgat1)

Linked pathways:
Glycolysis via Dihydroxyacetone phosphate

Proteins:
Diacylglycerol O-acyltransferase 1 (Dgat1, Q9Z2A7); Glycerol-3-phosphate acyltransferase 1, mitochondrial (Gpam, Q61586); Phosphatidate phosphatase LPIN1 (Lpin1, Q91ZP3); 1-acyl-sn-glycerol-3-phosphate acyltransferase beta (Agpat2, Q8K3K7); Glycerol-3-phosphate dehydrogenase [NAD(+)], cytoplasmic (Gpd1, P13707)

Metabolites:
Coenzyme A; DG(14:0/20:4(8Z,11Z,14Z,17Z)/0:0); Dihydroxyacetone phosphate; Eicosatetraenoyl-CoA; Glycerol 3-phosphate; Hydrogen Ion; LPA(14:0/0:0); NAD; NADH; PA(14:0/20:4(8Z,11Z,14Z,17Z)); Phosphate; TG(14:0/20:4(8Z,11Z,14Z,17Z)/24:0); Tetracosanoyl-CoA; Tetradecanoyl-CoA; Water

References:
PMID 8944226, PMID 3027100, PMID 3755721, PMID 3015943, PMID 11792863, PMID 11138012, PMID 16141072